# Cardiolipin Biosynthesis CL(16:0/16:0/18:1(11Z)/20:1(13Z)) (SMP0080906, PW081922)

Organism: Arabidopsis thaliana
Category: Metabolite Pathway / Metabolic

## Reactions
1. NADH + Dihydroxyacetone phosphate + Hydrogen Ion => NAD + Glycerol 3-phosphate; enzyme: Glycerol-3-phosphate dehydrogenase [NAD(+)], chloroplastic (DHAPRD)
2. Palmityl-CoA + Glycerol 3-phosphate => Coenzyme A + LPA(16:0/0:0); enzyme: glycerol-3-phosphate acyltransferase 1 (GPAT1)
3. Palmityl-CoA + LPA(16:0/0:0) => Coenzyme A + PA(16:0/16:0); enzyme: 1-acyl-sn-glycerol-3-phosphate acyltransferase 3 (LPAT3)
4. Transport: PA(16:0/16:0) [Mitochondrial Outer Membrane] => PA(16:0/16:0) [Mitochondrial Inner Membrane]
5. Cytidine triphosphate + PA(16:0/16:0) => Pyrophosphate + CDP-DG(16:0/16:0); enzyme: Phosphatidate cytidylyltransferase 1 (CDS1); EC 2.7.7.41
6. Glycerol 3-phosphate + CDP-DG(16:0/16:0) => Cytidine monophosphate + PGP(16:0/16:0); enzyme: CDP-diacylglycerol--glycerol-3-phosphate 3-phosphatidyltransferase 1, chloroplastic (PGP1); EC 2.7.8.5
7. Water + PGP(16:0/16:0) => PG(16:0/16:0) + Phosphate; enzyme: Putative dual specificity protein phosphatase DSP8 (AT2G35680)
8. PG(16:0/16:0) + CDP-DG(18:1(11Z)/20:1(13Z)) => Cytidine monophosphate + CL(16:0/16:0/18:1(11Z)/20:1(13Z)); enzyme: Cardiolipin synthase (CMP-forming), mitochondrial (CLS)

## Linked pathways
Glycolysis via Dihydroxyacetone phosphate

## Proteins
Cardiolipin synthase (CMP-forming), mitochondrial (CLS, Q93YW7); Phosphatidate cytidylyltransferase 1 (CDS1, O04928); 1-acyl-sn-glycerol-3-phosphate acyltransferase 3 (LPAT3, Q9SYC8); Putative dual specificity protein phosphatase DSP8 (AT2G35680, Q9ZQP1); glycerol-3-phosphate acyltransferase 1 (GPAT1, Q9SHJ5); CDP-diacylglycerol--glycerol-3-phosphate 3-phosphatidyltransferase 1, chloroplastic (PGP1, O80952); Glycerol-3-phosphate dehydrogenase [NAD(+)] 1, chloroplastic (DHAPRD, Q9SCX9)

## Metabolites
CDP-DG(16:0/16:0); CDP-DG(18:1(11Z)/20:1(13Z)); CL(16:0/16:0/18:1(11Z)/20:1(13Z)); Coenzyme A; Cytidine monophosphate; Cytidine triphosphate; Dihydroxyacetone phosphate; Glycerol 3-phosphate; Hydrogen Ion; LPA(16:0/0:0); NAD; NADH; PA(16:0/16:0); PG(16:0/16:0); PGP(16:0/16:0); Palmityl-CoA; Phosphate; Pyrophosphate; Water

## Summary
Cardiolipin (CL) is an important component of the inner mitochondrial membrane, and it is essential for the optimal function of numerous enzymes that are involved in mitochondrial energy metabolism (Wikipedia). Cardiolipin biosynthesis occurs mainly in the mitochondria. All membrane-localized enzymes are coloured dark green in the image. First, dihydroxyacetone phosphate (or glycerone phosphate) from glycolysis is used by the chloroplastic enzyme glycerol-3-phosphate dehydrogenase [NAD(+)] to synthesize sn-glycerol 3-phosphate. Second, the mitochondrial enzyme glycerol-3-phosphate acyltransferase esterifies an acyl-group to the sn-1 position of sn-glycerol 3-phosphate to form 1-acyl-sn-glycerol 3-phosphate (lysophosphatidic acid or LPA). Third, the enzyme 1-acyl-sn-glycerol-3-phosphate acyltransferase converts LPA into phosphatidic acid (PA or 1,2-diacyl-sn-glycerol 3-phosphate) by esterifying an acyl-group to the sn-2 position of the glycerol backbone. PA is then transferred to the inner mitochondrial membrane to continue cardiolipin synthesis. Fourth, magnesium-dependent phosphatidate cytidylyltransferase catalyzes the conversion of PA into CDP-diacylglycerol. Fifth, CDP-diacylglycerol--glycerol-3-phosphate 3-phosphatidyltransferase synthesizes phosphatidylglycerophosphate (PGP). Sixth, phosphatidylglycerophosphatase and protein-tyrosine phosphatase dephosphorylates PGP to form phosphatidylglycerol (PG). Last, cardiolipin synthase catalyzes the synthesis of cardiolipin by transferring a phosphatidyl group from a second CDP-diacylglycerol to PG. It requires a divalent metal cation cofactor.

## References
PMID 22409430, PMID 22303259, PMID 9628582, PMID 27862469, PMID 14593172, PMID 12897259, PMID 11130712, PMID 14993207, PMID 9085581, PMID 12068104, PMID 10617197